One subsystem of 115711.10 (emmamglass/PATHGENN), a genome-scale metabolic model of Chlamydia pneumoniae AR39: 5 reactions and 2 genes.
The model file names no subsystems; reactions are grouped by the subsystem or pathway that their identifiers have in BiGG, VMH, KEGG or MetaCyc, so a group may be only a fragment of its pathway.
Gene identifiers with a prefix, such as dih:G7047_13310, appear to be sequence matches in KEGG and can belong to other species.

1. toluene, ferredoxin:oxygen oxidoreductase, EC 1.14.13.-, 1.14.15.-
   Phenylcarbinol + H2O + Oxidizedferredoxin <-> O2 + 2 H+ + Toluol + Reducedferredoxin  (cytosol)
   Genes: dih:G7047_13310

2. Toluene,NADPH:oxogen oxidoreductase (2-hydroxylating), EC 1.14.13.7
   Toluol + NADPH + O2 + H+ -> o-Cresol + H2O + NADP  (cytosol)
   Genes: acc:BDGL_000470

3. o-Cresol,NADPH:oxogen oxidoreductase (2-hydroxylating), EC 1.14.13.7
   NADPH + O2 + H+ + o-Cresol -> 3-Methylcatechol + H2O + NADP  (cytosol)
   Genes: acc:BDGL_000470

4. Toluene,Nadph:Oxogen Oxidoreductase (3-Hydroxylating), EC 1.14.13.-
   NADPH + O2 + H+ + Toluol -> m-Cresol + H2O + NADP  (cytosol)
   Genes: dih:G7047_13310

5. 4-Hydroxybenzaldehyde:NADP+ oxidoreductase, EC 1.2.1.7
   H2O + NADP + p-Hydroxybenzaldehyde -> NADPH + 2 H+ + 4-Hydroxybenzoate  (cytosol)

Subsystem: Toluene degradation